One subsystem of EintestinalisATCC50506 (maureencarey/paradigm), a genome-scale metabolic model of an organism or community that the file does not name: 3 reactions and 2 genes.
The model file names no subsystems; reactions are grouped by the subsystem or pathway that their identifiers have in BiGG, VMH, KEGG or MetaCyc, so a group may be only a fragment of its pathway.

1. GRTT2
   3-hydroxy-geranyl diphsophate + Isopentenyl diphosphate → 3-hydroxy-farnesyl diphosphate + Diphosphate  (cytosol)
   Genes: Eint_091920-t26_1-p1

2. FRTT2
   3-hydroxy-farnesyl diphosphate + Isopentenyl diphosphate → 3-hydroxy-geranylgeranyl diphosphate + Diphosphate  (cytosol)
   Genes: Eint_091920-t26_1-p1

3. AGAIAGT
   2,3-O-phytanyl-sn-glycero-1-phospho-myo-inositol + UDP-N-acetyl-D-glucosamine → N-Acetyl-D-glucosaminyl archaetidylinositol + H+ + UDP  (cytosol)
   Genes: Eint_091510-t26_1-p1

Genes: Eint_091920-t26_1-p1, Eint_091510-t26_1-p1

Subsystem: Lipid & Cell Wall Metabolism